One subsystem of S87_minglc_871_04-11-2021 (andreas-wagner-uzh/community-assembly-2022), a genome-scale metabolic model of an organism or community that the file does not name: 3 reactions.
The model file names no subsystems; reactions are grouped by the subsystem or pathway that their identifiers have in BiGG, VMH, KEGG or MetaCyc, so a group may be only a fragment of its pathway.

reaction | equation | compartment | EC | gene rule | PMID
LL-2,6-diaminoheptanedioate:2-oxoglutarate aminotransferase | 2-Oxoglutarate + 26dap-LL ⇌ H2O + L-Glutamate + thdp | cytosol | - | - | -
2,3,4,5-Tetrahydrodipicolinate:NAD+ oxidoreductase | NAD + thdp ⇌ NADH + H+ + 23dhdp | cytosol | - | - | -
rxn03012 | L-2-Amino-6-oxopimelate ⇌ H2O + thdp | cytosol | - | - | -

Subsystem: Lysine biosynthesis